One subsystem of SRR9274671.asm1 (Gibbons-Lab/2021_microbiome_course_data), a genome-scale metabolic model of an organism or community that the file does not name: 204 reactions and 94 genes (part 2 of 2).
The model file names no subsystems; reactions are grouped by the subsystem or pathway that their identifiers have in BiGG, VMH, KEGG or MetaCyc, so a group may be only a fragment of its pathway.

105. Phosphatidate transport via ABC system (n-C12:0, periplasm)
   ATP [cytosol] + H2O [cytosol] + 1,2-didodecanoyl-sn-glycerol 3-phosphate [cytosol] -> ADP [cytosol] + H+ [cytosol] + 1,2-didodecanoyl-sn-glycerol 3-phosphate [periplasm] + Phosphate [cytosol]
   Genes: k141_61_42
   MetaNetX MNXR102304

106. Phosphatidate transport via ABC system (n-C14:0, periplasm)
   ATP [cytosol] + H2O [cytosol] + 1,2-ditetradecanoyl-sn-glycerol 3-phosphate [cytosol] -> ADP [cytosol] + H+ [cytosol] + 1,2-ditetradecanoyl-sn-glycerol 3-phosphate [periplasm] + Phosphate [cytosol]
   Genes: k141_61_42
   MetaNetX MNXR102305

107. Phosphatidate transport via ABC system (n-C14:1, periplasm)
   ATP [cytosol] + H2O [cytosol] + 1,2-ditetradec-7-enoyl-sn-glycerol 3-phosphate [cytosol] -> ADP [cytosol] + H+ [cytosol] + 1,2-ditetradec-7-enoyl-sn-glycerol 3-phosphate [periplasm] + Phosphate [cytosol]
   Genes: k141_61_42
   MetaNetX MNXR102306

108. Phosphatidate transport via ABC system (n-C16:0, periplasm)
   ATP [cytosol] + H2O [cytosol] + 1,2-dihexadecanoyl-sn-glycerol 3-phosphate [cytosol] -> ADP [cytosol] + H+ [cytosol] + 1,2-dihexadecanoyl-sn-glycerol 3-phosphate [periplasm] + Phosphate [cytosol]
   Genes: k141_61_42
   MetaNetX MNXR102307

109. Phosphatidate transport via ABC system (n-C16:1, periplasm)
   ATP [cytosol] + H2O [cytosol] + 1,2-dihexadec-9-enoyl-sn-glycerol 3-phosphate [cytosol] -> ADP [cytosol] + H+ [cytosol] + 1,2-dihexadec-9-enoyl-sn-glycerol 3-phosphate [periplasm] + Phosphate [cytosol]
   Genes: k141_61_42
   MetaNetX MNXR102308

110. Phosphatidate transport via ABC system (n-C18:0, periplasm)
   ATP [cytosol] + H2O [cytosol] + 1,2-dioctadecanoyl-sn-glycerol 3-phosphate [cytosol] -> ADP [cytosol] + H+ [cytosol] + 1,2-dioctadecanoyl-sn-glycerol 3-phosphate [periplasm] + Phosphate [cytosol]
   Genes: k141_61_42
   MetaNetX MNXR102309

111. Phosphatidate transport via ABC system (n-C18:1, periplasm)
   ATP [cytosol] + H2O [cytosol] + 1,2-dioctadec-11-enoyl-sn-glycerol 3-phosphate [cytosol] -> ADP [cytosol] + H+ [cytosol] + 1,2-dioctadec-11-enoyl-sn-glycerol 3-phosphate [periplasm] + Phosphate [cytosol]
   Genes: k141_61_42
   MetaNetX MNXR102310

112. Phosphatidylethanolamine transport via ABC system (n-C12:0, periplasm)
   ATP [cytosol] + H2O [cytosol] + Phosphatidylethanolamine (didodecanoyl, n-C12:0) [cytosol] -> ADP [cytosol] + H+ [cytosol] + Phosphatidylethanolamine (didodecanoyl, n-C12:0) [periplasm] + Phosphate [cytosol]
   Genes: k141_61_42
   MetaNetX MNXR102441

113. Phosphatidylethanolamine transport via ABC system (n-C14:0, periplasm)
   ATP [cytosol] + H2O [cytosol] + Phosphatidylethanolamine (ditetradecanoyl, n-C14:0) [cytosol] -> ADP [cytosol] + H+ [cytosol] + Phosphatidylethanolamine (ditetradecanoyl, n-C14:0) [periplasm] + Phosphate [cytosol]
   Genes: k141_61_42
   MetaNetX MNXR102442

114. Phosphatidylethanolamine transport via ABC system (n-C14:1, periplasm)
   ATP [cytosol] + H2O [cytosol] + Phosphatidylethanolamine (ditetradec-7-enoyl, n-C14:1) [cytosol] -> ADP [cytosol] + H+ [cytosol] + Phosphatidylethanolamine (ditetradec-7-enoyl, n-C14:1) [periplasm] + Phosphate [cytosol]
   Genes: k141_61_42
   MetaNetX MNXR102443

115. Phosphatidylethanolamine transport via ABC system (n-C16:0, periplasm)
   ATP [cytosol] + H2O [cytosol] + Phosphatidylethanolamine (dihexadecanoyl, n-C16:0) [cytosol] -> ADP [cytosol] + H+ [cytosol] + Phosphatidylethanolamine (dihexadecanoyl, n-C16:0) [periplasm] + Phosphate [cytosol]
   Genes: k141_61_42
   MetaNetX MNXR102444

116. Phosphatidylethanolamine transport via ABC system (n-C16:1, periplasm)
   ATP [cytosol] + H2O [cytosol] + Phosphatidylethanolamine (dihexadec-9enoyl, n-C16:1) [cytosol] -> ADP [cytosol] + H+ [cytosol] + Phosphatidylethanolamine (dihexadec-9enoyl, n-C16:1) [periplasm] + Phosphate [cytosol]
   Genes: k141_61_42
   MetaNetX MNXR102445

117. Phosphatidylethanolamine transport via ABC system (n-C18:0, periplasm)
   ATP [cytosol] + H2O [cytosol] + Phosphatidylethanolamine (dioctadecanoyl, n-C18:0) [cytosol] -> ADP [cytosol] + H+ [cytosol] + Phosphatidylethanolamine (dioctadecanoyl, n-C18:0) [periplasm] + Phosphate [cytosol]
   Genes: k141_61_42
   MetaNetX MNXR102450

118. Phosphatidylethanolamine transport via ABC system (n-C18:1, periplasm)
   ATP [cytosol] + H2O [cytosol] + Phosphatidylethanolamine (dioctadec-11-enoyl, n-C18:1) [cytosol] -> ADP [cytosol] + H+ [cytosol] + Phosphatidylethanolamine (dioctadec-11-enoyl, n-C18:1) [periplasm] + Phosphate [cytosol]
   Genes: k141_61_42
   MetaNetX MNXR102459

119. Phosphatidylglycerol transport via ABC system (n-C12:0, periplasm)
   ATP [cytosol] + H2O [cytosol] + Phosphatidylglycerol (didodecanoyl, n-C12:0) [cytosol] -> ADP [cytosol] + H+ [cytosol] + Phosphatidylglycerol (didodecanoyl, n-C12:0) [periplasm] + Phosphate [cytosol]
   Genes: k141_61_42
   MetaNetX MNXR102516

120. Phosphatidylglycerol transport via ABC system (n-C14:0, periplasm)
   ATP [cytosol] + H2O [cytosol] + Phosphatidylglycerol (ditetradecanoyl, n-C14:0) [cytosol] -> ADP [cytosol] + H+ [cytosol] + Phosphatidylglycerol (ditetradecanoyl, n-C14:0) [periplasm] + Phosphate [cytosol]
   Genes: k141_61_42
   MetaNetX MNXR102517

121. Phosphatidylglycerol transport via ABC system (n-C14:1, periplasm)
   ATP [cytosol] + H2O [cytosol] + Phosphatidylglycerol (ditetradec-7-enoyl, n-C14:1) [cytosol] -> ADP [cytosol] + H+ [cytosol] + Phosphatidylglycerol (ditetradec-7-enoyl, n-C14:1) [periplasm] + Phosphate [cytosol]
   Genes: k141_61_42
   MetaNetX MNXR102518

122. Phosphatidylglycerol transport via ABC system (n-C16:0, periplasm)
   ATP [cytosol] + H2O [cytosol] + Phosphatidylglycerol (dihexadecanoyl, n-C16:0) [cytosol] -> ADP [cytosol] + H+ [cytosol] + Phosphatidylglycerol (dihexadecanoyl, n-C16:0) [periplasm] + Phosphate [cytosol]
   Genes: k141_61_42
   MetaNetX MNXR102519

123. Phosphatidylglycerol transport via ABC system (n-C16:1, periplasm)
   ATP [cytosol] + H2O [cytosol] + Phosphatidylglycerol (dihexadec-9-enoyl, n-C16:1) [cytosol] -> ADP [cytosol] + H+ [cytosol] + Phosphatidylglycerol (dihexadec-9-enoyl, n-C16:1) [periplasm] + Phosphate [cytosol]
   Genes: k141_61_42
   MetaNetX MNXR102520

124. Phosphatidylglycerol transport via ABC system (n-C18:0, periplasm)
   ATP [cytosol] + H2O [cytosol] + Phosphatidylglycerol (dioctadecanoyl, n-C18:0) [cytosol] -> ADP [cytosol] + H+ [cytosol] + Phosphatidylglycerol (dioctadecanoyl, n-C18:0) [periplasm] + Phosphate [cytosol]
   Genes: k141_61_42
   MetaNetX MNXR102521

125. Phosphatidylglycerol transport via ABC system (n-C18:1, periplasm)
   ATP [cytosol] + H2O [cytosol] + Phosphatidylglycerol (dioctadec-11-enoyl, n-C18:1) [cytosol] -> ADP [cytosol] + H+ [cytosol] + Phosphatidylglycerol (dioctadec-11-enoyl, n-C18:1) [periplasm] + Phosphate [cytosol]
   Genes: k141_61_42
   MetaNetX MNXR102524

126. Phosphatidylglycerophosphate transport via ABC system (n-C12:0, periplasm)
   ATP [cytosol] + H2O [cytosol] + Phosphatidylglycerophosphate (didodecanoyl, n-C12:0) [cytosol] -> ADP [cytosol] + H+ [cytosol] + Phosphatidylglycerophosphate (didodecanoyl, n-C12:0) [periplasm] + Phosphate [cytosol]
   Genes: k141_61_42
   MetaNetX MNXR102550

127. Phosphatidylglycerophosphate transport via ABC system (n-C14:0, periplasm)
   ATP [cytosol] + H2O [cytosol] + Phosphatidylglycerophosphate (ditetradecanoyl, n-C14:0) [cytosol] -> ADP [cytosol] + H+ [cytosol] + Phosphatidylglycerophosphate (ditetradecanoyl, n-C14:0) [periplasm] + Phosphate [cytosol]
   Genes: k141_61_42
   MetaNetX MNXR102551

128. Phosphatidylglycerophosphate transport via ABC system (n-C14:1, periplasm)
   ATP [cytosol] + H2O [cytosol] + Phosphatidylglycerophosphate (ditetradec-7-enoyl, n-C14:1) [cytosol] -> ADP [cytosol] + H+ [cytosol] + Phosphatidylglycerophosphate (ditetradec-7-enoyl, n-C14:1) [periplasm] + Phosphate [cytosol]
   Genes: k141_61_42
   MetaNetX MNXR102552

129. Phosphatidylglycerophosphate transport via ABC system (n-C16:0, periplasm)
   ATP [cytosol] + H2O [cytosol] + Phosphatidylglycerophosphate (dihexadecanoyl, n-C16:0) [cytosol] -> ADP [cytosol] + H+ [cytosol] + Phosphatidylglycerophosphate (dihexadecanoyl, n-C16:0) [periplasm] + Phosphate [cytosol]
   Genes: k141_61_42
   MetaNetX MNXR102553

130. Phosphatidylglycerophosphate transport via ABC system (n-C16:1, periplasm)
   ATP [cytosol] + H2O [cytosol] + Phosphatidylglycerophosphate (dihexadec-9-enoyl, n-C16:1) [cytosol] -> ADP [cytosol] + H+ [cytosol] + Phosphatidylglycerophosphate (dihexadec-9-enoyl, n-C16:1) [periplasm] + Phosphate [cytosol]
   Genes: k141_61_42
   MetaNetX MNXR102554

131. Phosphatidylglycerophosphate transport via ABC system (n-C18:0, periplasm)
   ATP [cytosol] + H2O [cytosol] + Phosphatidylglycerophosphate (dioctadecanoyl, n-C18:0) [cytosol] -> ADP [cytosol] + H+ [cytosol] + Phosphatidylglycerophosphate (dioctadecanoyl, n-C18:0) [periplasm] + Phosphate [cytosol]
   Genes: k141_61_42
   MetaNetX MNXR102555

132. Phosphatidylglycerophosphate transport via ABC system (n-C18:1, periplasm)
   ATP [cytosol] + H2O [cytosol] + Phosphatidylglycerophosphate (dioctadec-11-enoyl, n-C18:1) [cytosol] -> ADP [cytosol] + H+ [cytosol] + Phosphatidylglycerophosphate (dioctadec-11-enoyl, n-C18:1) [periplasm] + Phosphate [cytosol]
   Genes: k141_61_42
   MetaNetX MNXR102558

133. L-phenylalanine reversible transport via proton symport (periplasm)
   H+ [periplasm] + L-Phenylalanine [periplasm] -> H+ [cytosol] + L-Phenylalanine [cytosol]
   Genes: k141_61_17
   Rhea 28923, 28924; MetaNetX MNXR102635

134. Na+/Propionate symporter (periplasm)
   Sodium [periplasm] + Propionate (n-C3:0) [periplasm] -> Sodium [cytosol] + Propionate (n-C3:0) [cytosol]
   Genes: k141_32_158
   MetaNetX MNXR103093

135. L-proline transport via ABC system (periplasm)
   ATP [cytosol] + H2O [cytosol] + L-Proline [periplasm] -> ADP [cytosol] + H+ [cytosol] + Phosphate [cytosol] + L-Proline [cytosol]
   Genes: k141_44_176 or k141_61_9 or (k141_15_14 and k141_15_16 and k141_64_42) or (k141_32_101 and k141_32_102 and k141_32_103 and k141_32_104 and k141_32_98)
   Rhea 29815, 29816; MetaNetX MNXR103210

136. L-proline reversible transport via proton symport (periplasm)
   H+ [periplasm] + L-Proline [periplasm] -> H+ [cytosol] + L-Proline [cytosol]
   Genes: k141_15_23 or k141_61_17
   Rhea 28963, 28964; MetaNetX MNXR103211

137. Na+/Proline-L symporter (periplasm)
   Sodium [periplasm] + L-Proline [periplasm] -> Sodium [cytosol] + L-Proline [cytosol]
   Genes: k141_32_158
   Rhea 28967, 28968; MetaNetX MNXR103197

138. Putrescine transport via ABC system (periplasm), EC 3.6.3.31
   ATP [cytosol] + H2O [cytosol] + Putrescine [periplasm] -> ADP [cytosol] + H+ [cytosol] + Phosphate [cytosol] + Putrescine [cytosol]
   Genes: k141_13_19 or k141_32_231 or k141_35_72 or k141_40_13 or k141_44_39 or (k141_13_19 and k141_61_53) or (k141_35_120 and k141_44_39)
   Rhea 29995, 29996; MetaNetX MNXR103338

139. Putrescine transport in via proton symport
   H+ [periplasm] + Putrescine [periplasm] -> H+ [cytosol] + Putrescine [cytosol]
   Genes: k141_27_26
   Rhea 28891, 28892; MetaNetX MNXR103340

140. Quinate transport (periplasm)
   Quinate [periplasm] <-> Quinate [cytosol]
   Rhea 35195, 35196; MetaNetX MNXR103397

141. Quinateproton symport transport
   H+ [periplasm] + Quinate [periplasm] -> H+ [cytosol] + Quinate [cytosol]
   Genes: k141_32_94
   MetaNetX MNXR103399

142. R 3 Hydroxy acid transport diffusion C142   periplasm
   3 hydroxy 5Z 8Z tetradecedienic acid [periplasm] <-> 3 hydroxy 5Z 8Z tetradecedienic acid [cytosol]

143. D-ribose transport via ABC system (periplasm), EC 3.6.3.17
   ATP [cytosol] + H2O [cytosol] + D-Ribose [periplasm] -> ADP [cytosol] + H+ [cytosol] + Phosphate [cytosol] + D-Ribose [cytosol]
   Genes: k141_49_46 or (k141_15_1 and k141_49_46) or (k141_15_1 and k141_15_2 and k141_15_4) or (k141_15_2 and k141_15_3 and k141_15_4) or (k141_15_2 and k141_15_4 and k141_49_46) or (k141_15_2 and k141_28_59 and k141_40_109) or (k141_15_1 and k141_15_2 and k141_15_3 and k141_15_4)
   Rhea 29903, 29904; MetaNetX MNXR104034

144. Salmochelin S4 transport via ABC system periplasm
   ATP [cytosol] + H2O [cytosol] + Salmochelin-S4 [cytosol] -> ADP [cytosol] + H+ [cytosol] + Phosphate [cytosol] + Salmochelin-S4 [periplasm]
   Genes: k141_61_41
   MetaNetX MNXR104260

145. Shikimate transport in via proton symport (periplasm)
   H+ [periplasm] + Shikimate [periplasm] -> H+ [cytosol] + Shikimate [cytosol]
   Genes: k141_32_94
   Rhea 28971, 28972; MetaNetX MNXR104393

146. Sulfite transport via ABC system (periplasm)
   ATP [cytosol] + H2O [cytosol] + Sulfite [periplasm] -> ADP [cytosol] + H+ [cytosol] + Phosphate [cytosol] + Sulfite [cytosol]
   Genes: k141_44_176 or (k141_28_55 and k141_35_120)
   MetaNetX MNXR104458

147. Sucrose transport via PEP:Pyr  (periplasm)
   Phosphoenolpyruvate [cytosol] + Sucrose [periplasm] -> Pyruvate [cytosol] + Sucrose 6-phosphate [cytosol]
   Genes: k141_18_11 or k141_22_16
   MetaNetX MNXR104643

148. Thymine transport out via proton antiport  periplasm
   H+ [periplasm] + Thymine [periplasm] -> H+ [cytosol] + Thymine [cytosol]
   Genes: k141_40_71

149. Trinitrotoluene transport via diffusion  periplasm to cytosol  irreversible
   2 4 6 Trinitrotoluene [periplasm] -> 2 4 6 Trinitrotoluene [cytosol]

150. Trehalose transport via PEP:Pyr PTS (periplasm), EC 2.7.1.69
   Phosphoenolpyruvate [cytosol] + Trehalose [periplasm] -> Pyruvate [cytosol] + Alpha,alpha'-Trehalose 6-phosphate [cytosol]
   Genes: k141_18_11
   MetaNetX MNXR104931

151. L-tryptophan reversible transport via proton symport (periplasm)
   H+ [periplasm] + L-Tryptophan [periplasm] -> H+ [cytosol] + L-Tryptophan [cytosol]
   Genes: k141_61_17
   Rhea 28879, 28880; MetaNetX MNXR104950

152. L-tyrosine reversible transport via proton symport (periplasm)
   H+ [periplasm] + L-Tyrosine [periplasm] -> H+ [cytosol] + L-Tyrosine [cytosol]
   Genes: k141_61_17
   Rhea 28875, 28876; MetaNetX MNXR105003

153. UHBZ1t LPAREN pp RPAREN
   4-Hydroxybenzoate [periplasm] + H+ [periplasm] -> 4-Hydroxybenzoate [cytosol] + H+ [cytosol]
   Genes: k141_35_63
   MetaNetX MNXR105109

154. Uric acid transporter
   H+ [periplasm] + Urate [periplasm] -> H+ [cytosol] + Urate [cytosol]
   Genes: k141_58_42

155. Uracil transport in via proton symport (periplasm)
   H+ [periplasm] + Uracil [periplasm] -> H+ [cytosol] + Uracil [cytosol]
   Genes: k141_58_21 or k141_58_42
   Rhea 29239, 29240; MetaNetX MNXR105148

156. Urea transport via facilitate diffusion (periplasm)
   Urea [periplasm] <-> Urea [cytosol]
   Genes: k141_18_12
   Rhea 32799, 32800; MetaNetX MNXR105156

157. Xanthine transport in via proton symport (periplasm)
   H+ [periplasm] + Xanthine [periplasm] -> H+ [cytosol] + Xanthine [cytosol]
   Genes: k141_58_21 or k141_58_42
   Rhea 29663, 29664; MetaNetX MNXR105227

158. D-xylose transport via ABC system (periplasm)
   ATP [cytosol] + H2O [cytosol] + D-Xylose [periplasm] -> ADP [cytosol] + H+ [cytosol] + Phosphate [cytosol] + D-Xylose [cytosol]
   Genes: (k141_49_46 and k141_49_47) or (k141_49_45 and k141_49_46 and k141_49_47)
   Rhea 29899, 29900; MetaNetX MNXR105268

159. D-xylose transport in via proton symport (periplasm)
   H+ [periplasm] + D-Xylose [periplasm] -> H+ [cytosol] + D-Xylose [cytosol]
   Genes: k141_22_17
   Rhea 28959, 28960; MetaNetX MNXR105271

160. Autoinducer-2 ABC transporter
   ATP [cytosol] + H2O [cytosol] + (2R,4S)-2-methyl-2,3,3,4-tetrahydroxytetrahydrofuran [periplasm] -> ADP [cytosol] + H+ [cytosol] + (2R,4S)-2-methyl-2,3,3,4-tetrahydroxytetrahydrofuran [cytosol] + Phosphate [cytosol]
   Genes: k141_15_1 and k141_32_101

161. Quorum signal AI-2 exporter
   (2R,4S)-2-methyl-2,3,3,4-tetrahydroxytetrahydrofuran [cytosol] -> (2R,4S)-2-methyl-2,3,3,4-tetrahydroxytetrahydrofuran [periplasm]

162. L-arabinose transport via ABC system (periplasm), EC 3.6.3.17
   L-Arabinose [periplasm] + ATP [cytosol] + H2O [cytosol] -> ADP [cytosol] + L-Arabinose [cytosol] + H+ [cytosol] + Phosphate [cytosol]
   Genes: k141_15_3 or k141_49_43 or k141_49_46
   MetaNetX MNXR95935

163. L-arabinose transport via proton antiport (periplasm)
   L-Arabinose [cytosol] + H+ [periplasm] -> L-Arabinose [periplasm] + H+ [cytosol]
   MetaNetX MNXR95937

164. L-arabinose transport via proton symport (periplasm)
   L-Arabinose [periplasm] + H+ [periplasm] -> L-Arabinose [cytosol] + H+ [cytosol]
   Genes: k141_22_17
   MetaNetX MNXR95936

165. Arsenate reversible transport via symport (periplasm)
   Arsenate [periplasm] + H+ [periplasm] -> Arsenate [cytosol] + H+ [cytosol]
   Genes: k141_58_27
   MetaNetX MNXR96074

166. Arsenate transporter via sodium antiport (periplasm)
   Arsenate [cytosol] + Sodium [periplasm] -> Arsenate [periplasm] + Sodium [cytosol]
   Genes: k141_40_24
   MetaNetX MNXR96075

167. Choline transport via ABC system (periplasm)
   ATP [cytosol] + Choline [periplasm] + H2O [cytosol] -> ADP [cytosol] + Choline [cytosol] + H+ [cytosol] + Phosphate [cytosol]
   Genes: k141_28_55
   Rhea 38715, 38716; MetaNetX MNXR96691

168. Choline transport via proton antiport (periplasm)
   Choline [cytosol] + H+ [periplasm] -> Choline [periplasm] + H+ [cytosol]

169. D-carnitine transport via ABC system (periplasm)
   ATP [cytosol] + D-Carnitine [periplasm] + H2O [cytosol] -> ADP [cytosol] + D-Carnitine [cytosol] + H+ [cytosol] + Phosphate [cytosol]
   Genes: k141_61_9
   MetaNetX MNXR96902

170. L-carnitine/D-carnitine antiporter (periplasm)
   D-Carnitine [cytosol] + L-Carnitine [periplasm] -> D-Carnitine [periplasm] + L-Carnitine [cytosol]
   MetaNetX MNXR96909

171. D-carnitine outward transport (H+ antiport)
   D-Carnitine [periplasm] + H+ [periplasm] -> D-Carnitine [cytosol] + H+ [cytosol]
   Genes: k141_15_23
   MetaNetX MNXR96903

172. Chromate transport via ABC system (periplasm)
   ATP [cytosol] + Chromate [periplasm] + H2O [cytosol] -> ADP [cytosol] + Chromate [cytosol] + H+ [cytosol] + Phosphate [cytosol]
   Genes: k141_44_176 or (k141_28_55 and k141_35_120)
   MetaNetX MNXR96912

173. Chromate transport out via proton antiport (cytoplasm to periplasm)
   Chromate [cytosol] + H+ [periplasm] -> Chromate [periplasm] + H+ [cytosol]
   MetaNetX MNXR96913

174. L-cysteine export via ABC system (cytoplasm to periplasm), EC 3.6.3.21
   ATP [cytosol] + L-Cysteine [cytosol] + H2O [cytosol] -> ADP [cytosol] + L-Cysteine [periplasm] + H+ [cytosol] + Phosphate [cytosol]
   Genes: k141_40_103 or (k141_40_103 and k141_58_47) or (k141_40_103 and k141_61_42)
   Rhea 29783, 29784; MetaNetX MNXR97026

175. L-cysteine uptake via ABC system (periplasm), EC 3.6.3.21
   ATP [cytosol] + L-Cysteine [periplasm] + H2O [cytosol] -> ADP [cytosol] + L-Cysteine [cytosol] + H+ [cytosol] + Phosphate [cytosol]
   Genes: (k141_13_13 and k141_64_43 and k141_64_44) or (k141_64_41 and k141_64_43 and k141_64_44)
   Rhea 29783, 29784; MetaNetX MNXR97025

176. D-arabinose transport via ABC system (periplasm)
   D Arabinose [periplasm] + ATP [cytosol] + H2O [cytosol] -> ADP [cytosol] + D Arabinose [cytosol] + H+ [cytosol] + Phosphate [cytosol]
   Genes: k141_49_43 or k141_49_46
   MetaNetX MNXR95934

177. D-arabinose transport via proton antiport (periplasm)
   D Arabinose [cytosol] + H+ [periplasm] -> D Arabinose [periplasm] + H+ [cytosol]
   MetaNetX MNXR97149

178. D-arabinose transport via proton symport (periplasm)
   D Arabinose [periplasm] + H+ [periplasm] -> D Arabinose [cytosol] + H+ [cytosol]
   Genes: k141_22_17
   MetaNetX MNXR97148

179. Glycine betaine transport via ABC system (periplasm)
   ATP [cytosol] + Glycine betaine [periplasm] + H2O [cytosol] -> ADP [cytosol] + Glycine betaine [cytosol] + H+ [cytosol] + Phosphate [cytosol]
   Genes: k141_28_55
   Rhea 32783, 32784; MetaNetX MNXR100314

180. Glycine betaine transport via proton antiport (periplasm)
   Glycine betaine [cytosol] + H+ [periplasm] -> Glycine betaine [periplasm] + H+ [cytosol]

181. Glycine betaine transport via proton symport (periplasm)
   Glycine betaine [periplasm] + H+ [periplasm] -> Glycine betaine [cytosol] + H+ [cytosol]
   Genes: k141_15_23
   MetaNetX MNXR100315

182. Glycine transport in via proton symport (periplasm)
   Glycine [periplasm] + H+ [periplasm] -> Glycine [cytosol] + H+ [cytosol]
   Genes: k141_61_21
   Rhea 28899, 28900; MetaNetX MNXR100368

183. Glycine transport via facillitated diffusion
   Glycine [cytosol] <-> Glycine [periplasm]
   Genes: k141_18_12

184. Glutathione export via ABC system (cytoplasm to periplasm)
   ATP [cytosol] + Reduced glutathione [cytosol] + H2O [cytosol] -> ADP [cytosol] + Reduced glutathione [periplasm] + H+ [cytosol] + Phosphate [cytosol]
   Genes: k141_40_103 or k141_61_42 or (k141_40_103 and k141_58_47) or (k141_40_103 and k141_61_42)
   Rhea 29787, 29788; MetaNetX MNXR100447

185. Reduced glutathione via ABC system (periplasm)
   ATP [cytosol] + Reduced glutathione [periplasm] + H2O [cytosol] -> ADP [cytosol] + Reduced glutathione [cytosol] + H+ [cytosol] + Phosphate [cytosol]
   Genes: (k141_35_101 and k141_35_54 and k141_35_55) or (k141_35_101 and k141_35_54 and k141_35_55 and k141_35_56)
   Rhea 29787, 29788; MetaNetX MNXR100448

186. L-isoleucine transport via ABC system (periplasm)
   ATP [cytosol] + H2O [cytosol] + L-Isoleucine [periplasm] -> ADP [cytosol] + H+ [cytosol] + L-Isoleucine [cytosol] + Phosphate [cytosol]
   Genes: (k141_32_101 and k141_32_102) or (k141_15_14 and k141_15_16 and k141_64_42) or (k141_32_101 and k141_32_102 and k141_32_104)
   Rhea 29819, 29820; MetaNetX MNXR100821

187. L-isoleucine transport out via proton antiport (periplasm)
   H+ [periplasm] + L-Isoleucine [cytosol] -> H+ [cytosol] + L-Isoleucine [periplasm]
   Genes: k141_43_38

188. L-isoleucine reversible transport via proton symport (periplasm)
   H+ [periplasm] + L-Isoleucine [periplasm] -> H+ [cytosol] + L-Isoleucine [cytosol]
   Genes: k141_28_79
   MetaNetX MNXR100822

189. Lactose transport via proton aniport (periplasm)
   H+ [periplasm] + Lactose [cytosol] -> H+ [cytosol] + Lactose [periplasm]
   Rhea 28863, 28864; MetaNetX MNXR101026

190. Lactose transport via proton symport (periplasm)
   H+ [periplasm] + Lactose [periplasm] -> H+ [cytosol] + Lactose [cytosol]
   Genes: k141_64_71
   Rhea 28867, 28868; MetaNetX MNXR101025

191. L-leucine transport via ABC system (periplasm)
   ATP [cytosol] + H2O [cytosol] + L-Leucine [periplasm] -> ADP [cytosol] + H+ [cytosol] + L-Leucine [cytosol] + Phosphate [cytosol]
   Genes: (k141_32_101 and k141_32_102) or (k141_15_14 and k141_15_16 and k141_64_42) or (k141_32_101 and k141_32_102 and k141_32_104) or (k141_32_101 and k141_32_102 and k141_32_103 and k141_32_104 and k141_32_98)
   Rhea 29807, 29808; MetaNetX MNXR101054

192. L-leucine transport out via proton antiport (periplasm)
   H+ [periplasm] + L-Leucine [cytosol] -> H+ [cytosol] + L-Leucine [periplasm]
   Genes: k141_43_38

193. L-leucine reversible transport via proton symport (periplasm)
   H+ [periplasm] + L-Leucine [periplasm] -> H+ [cytosol] + L-Leucine [cytosol]
   Genes: k141_28_79
   MetaNetX MNXR101055

194. L-methionine transport via ABC system (periplasm)
   ATP [cytosol] + H2O [cytosol] + L-Methionine [periplasm] -> ADP [cytosol] + H+ [cytosol] + L-Methionine [cytosol] + Phosphate [cytosol]
   Genes: (k141_60_7 and k141_60_8) or (k141_60_8 and k141_60_9) or (k141_15_14 and k141_15_16 and k141_64_42)
   Rhea 29779, 29780; MetaNetX MNXR101489

195. L-methionine tranport out via proton antiport (periplasm)
   H+ [periplasm] + L-Methionine [cytosol] -> H+ [cytosol] + L-Methionine [periplasm]
   Genes: k141_43_38

196. Manganese transport in via permease (no H+)
   Manganese [cytosol] -> Manganese [periplasm]
   Genes: k141_18_33

197. Manganese (Mn+2) transport in via proton symport (periplasm)
   H+ [periplasm] + Manganese [periplasm] -> H+ [cytosol] + Manganese [cytosol]
   Genes: k141_40_114 or k141_44_80
   Rhea 29007, 29008; MetaNetX MNXR101681

198. Spermidine transport via ABC system (periplasm), EC 3.6.3.31
   ATP [cytosol] + H2O [cytosol] + Spermidine [periplasm] -> ADP [cytosol] + H+ [cytosol] + Phosphate [cytosol] + Spermidine [cytosol]
   Genes: k141_32_231 or k141_35_72 or k141_40_13 or k141_44_39 or (k141_13_19 and k141_61_53) or (k141_35_120 and k141_44_39)
   Rhea 29999, 30000; MetaNetX MNXR104494

199. Spermidine transport out via proton antiport (periplasm)
   H+ [periplasm] + Spermidine [cytosol] -> H+ [cytosol] + Spermidine [periplasm]
   Rhea 28735, 28736; MetaNetX MNXR104497

200. L-threonine transport via ABC system (periplasm)
   ATP [cytosol] + H2O [cytosol] + L-Threonine [periplasm] -> ADP [cytosol] + H+ [cytosol] + Phosphate [cytosol] + L-Threonine [cytosol]
   Genes: k141_32_101 and k141_32_102
   MetaNetX MNXR104849

201. L-threonine efflux transport via proton antiport (periplasm)
   H+ [periplasm] + L-Threonine [cytosol] -> H+ [cytosol] + L-Threonine [periplasm]
   Genes: k141_43_34
   Rhea 28995, 28996; MetaNetX MNXR104851

202. L-valine transport via ABC system (periplasm)
   ATP [cytosol] + H2O [cytosol] + L-Valine [periplasm] -> ADP [cytosol] + H+ [cytosol] + Phosphate [cytosol] + L-Valine [cytosol]
   Genes: (k141_32_101 and k141_32_102) or (k141_15_14 and k141_15_16 and k141_64_42) or (k141_32_101 and k141_32_102 and k141_32_104)
   Rhea 29803, 29804; MetaNetX MNXR105187

203. L-valine transport out via proton antiport (periplasm)
   H+ [periplasm] + L-Valine [cytosol] -> H+ [cytosol] + L-Valine [periplasm]
   Genes: k141_43_38

204. L-valine reversible transport via proton symport (periplasm)
   H+ [periplasm] + L-Valine [periplasm] -> H+ [cytosol] + L-Valine [cytosol]
   Genes: k141_28_79
   MetaNetX MNXR105188

Subsystem: Transport, Inner Membrane